Lipids in Bosea thiooxidans DSM 9653
Subsystem of EMBL GEMs Bosea thiooxidans DSM 9653, a genome-scale metabolic model of Bosea thiooxidans DSM 9653. It holds 5 reactions and 4 genes.
The model file names no subsystems; reactions are grouped by the subsystem or pathway that their identifiers have in BiGG, VMH, KEGG or MetaCyc, so a group may be only a fragment of its pathway.

1. Acetyl CoA C acyltransferase  decanoyl CoA (ACACT5r_1), EC 2.3.1.16
   Acetyl-CoA + Decanoyl CoA ⇌ 3-Oxododecanoyl-CoA + CoA  (cytosol)

2. Acetyl CoA C acyltransferase  dodecanoyl CoA (ACACT6r_1)
   Acetyl-CoA + Dodecanoyl CoA n C120CoA ⇌ 3-Oxotetradecanoyl-CoA + CoA  (cytosol)

3. Acyl CoA dehydrogenase  2 methylbutnoyl CoA (ACOAD20), EC 1.3.99.2
   O2 + 2 2-Methylbutanoyl-CoA → 2 H2O + 2 Trans-2-Methylbut-2-enoyl-CoA  (cytosol)
   Genes: WP_055726801.1 or WP_055727231.1

4. Acyl CoA dehydrogenase  decanoyl CoA (ACOAD4_1), EC 1.1.1, 1.3.99.3
   NAD+ + Decanoyl CoA ⇌ Trans-Dec-2-enoyl-CoA + H+ + NADH  (cytosol)
   Genes: WP_055728838.1 or WP_055729605.1

5. Acyl CoA dehydrogenase  dodecanoyl CoA (ACOAD5_1)
   NAD+ + Dodecanoyl CoA n C120CoA ⇌ H+ + NADH + Trans Dodec 2 enoyl CoA  (cytosol)
   Genes: WP_055728838.1 or WP_055729605.1

Genes: WP_055726801.1, WP_055727231.1, WP_055728838.1, WP_055729605.1